# Sulfur Metabolism (Propanesulfonate) (SMP0441004)

Organism: Escherichia coli O26:H11 str. 11368
Category: Metabolite Pathway / Metabolic

## Summary
The sulfur metabolism pathway starts in three possible ways. The first is the uptake of sulfate through an active transport reaction via a sulfate transport system containing an ATP-binding protein which hydrolyses ATP. Sulfate is converted by the sulfate adenylyltransferase enzymatic complex to adenosine phosphosulfate through the addition of adenine from a molecule of ATP, along with one phosphate group. Adenosine phosphosulfate is further converted to phoaphoadenosine phosphosulfate through an ATP hydrolysis and dehydrogenation reaction by the adenylyl-sulfate kinase. Phoaphoadenosine phosphosulfate is finally dehydrogenated and converted to sulfite by phosphoadenosine phosphosulfate reductase. This reaction requires magnesium, and adenosine 3',5'-diphosphate is the bi-product. A thioredoxin is also oxidized. Sulfite can also be produced from the dehydrogenation of cyanide along with the conversion of thiosulfate to thiocyanate by the thiosulfate sulfurtransferase enzymatic complex. Sulfite next undergoes a series of reactions that lead to the production of pyruvic acid, which is a precursor for pathways such as gluconeogenesis. The first reaction in this series is the conversion of sulfite to hydrogen sulfide through hygrogenation and the deoxygenation of sulfite to form a water molecule. The reaction is catalyzed by the sulfite reductase [NADPH] flavoprotein alpha and beta components. Siroheme, 4Fe-4S, flavin mononucleotide, and FAD function as cofactors or prosthetic groups. Hydrogen sulfide next undergoes dehydrogenation in a reversible reaction to form L-Cysteine and acetic acid, via the cysteine synthase complex and the coenzyme pyridoxal 5'-phosphate. L-Cysteine is dehydrogenated and converted to 2-aminoacrylic acid (a bronsted acid) and hydrogen sulfide(which may be reused) by a larger enzymatic complex composed of cysteine synthase A/B, protein malY, cystathionine-β-lyase, and tryptophanase, along with the coenzyme pyridoxal 5'-phosphate. 2-aminoacrylic acid isomerizes to 2-iminopropanoate, which along with a water molecule and a hydrogen ion is lastly converted to pyruvic acid and ammonium in a spontaneous fashion. The second possible initial starting point for sulfur metabolism is the import of taurine(an alternate sulfur source) into the cytoplasm via the taurine ABC transporter complex. Taurine, oxoglutaric acid, and oxygen are converted to sulfite by the alpha-ketoglutarate-dependent taurine dioxygenase. Carbon dioxide, succinic acid, and aminoacetaldehyde are bi-products of this reaction. Sulfite next enters pyruvic acid synthesis as already described. The third variant of sulfur metabolism starts with the import of an alkyl sulfate, in this case 1-butanesulfonate, into the cytoplasm via an aliphatic sulfonate ABC transporter complex which hydrolyses ATP. 1-butanesulfonate is dehydrogenated and along with oxygen is converted to sulfite and betaine aldehyde by the FMNH2-dependent alkanesulfonate monooxygenase enzyme. Water and flavin mononucleotide(which is used in a subsequent reaction as a prosthetic group) are also produced. Sulfite is next converted to pyruvic acid by the process already described.

## References
PMID 2185135, PMID 1316900, PMID 9278503, PMID 16738553, PMID 1332767, PMID 8955387, PMID 3045764, PMID 1712397, PMID 9097039, PMID 14672665, PMID 7982894, PMID 9